halo_keggmodel_30 (Halo-GEM): Methane metabolism
Organism: an organism that the file does not name
35 reactions and 42 genes.

1. Acetate:CoA ligase (AMP-forming), EC 6.2.1.1
   ATP + CoA + Acetate <-> Diphosphate + AMP + Acetyl-CoA  (system)
   Genes: g1128 or g3282
   Note: Included by getKEGGModelFromOrganism (using HMMs)

2. acetyl-CoA:phosphate acetyltransferase, EC 2.3.1.8
   Orthophosphate + Acetyl-CoA <-> CoA + Acetyl phosphate  (system)
   Genes: g0105 or g2904
   Note: Included by getKEGGModelFromOrganism (using HMMs)

3. ATP:acetate phosphotransferase, EC 2.7.2.1, 2.7.2.15
   ATP + Acetate <-> ADP + Acetyl phosphate  (system)
   Genes: g2905 or g0103
   Note: Included by getKEGGModelFromOrganism (using HMMs)

4. (S)-malate:NAD+ oxidoreductase, EC 1.1.1.37, 1.1.1.299
   NAD+ + (S)-Malate <-> NADH + Oxaloacetate + H+  (system)
   Genes: g0610
   Note: Included by getKEGGModelFromOrganism (using HMMs)

5. phosphate:oxaloacetate carboxy-lyase (adding phosphate;phosphoenolpyruvate-forming);, EC 4.1.1.31
   Orthophosphate + Oxaloacetate <-> H2O + CO2 + Phosphoenolpyruvate  (system)
   Genes: g0270
   Note: Included by getKEGGModelFromOrganism (using HMMs)

6. ATP:pyruvate,water phosphotransferase, EC 2.7.9.2
   H2O + ATP + Pyruvate <-> Orthophosphate + AMP + Phosphoenolpyruvate  (system)
   Genes: g3685
   Note: Included by getKEGGModelFromOrganism (using HMMs)

7. 2-phospho-D-glycerate hydro-lyase (phosphoenolpyruvate-forming), EC 4.2.1.11
   2-Phospho-D-glycerate <-> H2O + Phosphoenolpyruvate  (system)
   Genes: g2690
   Note: Included by getKEGGModelFromOrganism (using HMMs)

8. O-phospho-L-serine phosphohydrolase, EC 3.1.3.3
   H2O + O-Phospho-L-serine <-> Orthophosphate + L-Serine  (system)
   Genes: g0453
   Note: Included by getKEGGModelFromOrganism (using HMMs)

9. 5,10-Methylenetetrahydrofolate:glycine hydroxymethyltransferase, EC 2.1.2.1
   H2O + Glycine + 5,10-Methylenetetrahydrofolate <-> L-Serine + Tetrahydrofolate  (system)
   Genes: g0652 or g2359
   Note: Included by getKEGGModelFromOrganism (using HMMs)

10. 5,10-methylenetetrahydromethanopterin:glycine hydroxymethyltransferase, EC 2.1.2.1
   L-Serine + 5,6,7,8-Tetrahydromethanopterin <-> H2O + Glycine + 5,10-Methylenetetrahydromethanopterin  (system)
   Genes: g0652 or g2359
   Note: Included by getKEGGModelFromOrganism (using HMMs)

11. N-methyl-L-glutamate:acceptor oxidoreductase (demethylating), EC 1.5.99.5
   H2O + Acceptor + N-Methyl-L-glutamate <-> L-Glutamate + Reduced acceptor + Formaldehyde  (system)
   Genes: g2360 or g2362
   Note: Included by getKEGGModelFromOrganism (using HMMs)

12. 3-Phosphoserine:2-oxoglutarate aminotransferase, EC 2.6.1.52
   2-Oxoglutarate + O-Phospho-L-serine <-> L-Glutamate + 3-Phosphonooxypyruvate  (system)
   Genes: g0040
   Note: Included by getKEGGModelFromOrganism (using HMMs)

13. L-glutamate:coenzyme gamma-F420-2 (ADP-forming), EC 6.3.2.32
   ATP + L-Glutamate + Coenzyme F420 <-> ADP + Orthophosphate + Coenzyme F420-3  (system)
   Genes: g3323
   Note: Included by getKEGGModelFromOrganism (using HMMs)

14. 3-Phospho-D-glycerate:NAD+ 2-oxidoreductase, EC 1.1.1.95
   NAD+ + 3-Phospho-D-glycerate <-> NADH + H+ + 3-Phosphonooxypyruvate  (system)
   Genes: g1732
   Note: Included by getKEGGModelFromOrganism (using HMMs)

15. Formaldehyde:NAD+ oxidoreductase, EC 1.2.1.46
   H2O + NAD+ + Formaldehyde <-> NADH + Formate + H+  (system)
   Genes: g2351
   Note: Included by getKEGGModelFromOrganism (using HMMs)

16. formate:NADP+ oxidoreductase, EC 1.17.1.10
   NADP+ + Formate <-> NADPH + CO2 + H+  (system)
   Genes: g2354
   Note: Included by getKEGGModelFromOrganism (using HMMs)

17. formate:NAD+ oxidoreductase, EC 1.17.1.9
   NAD+ + Formate <-> NADH + CO2 + H+  (system)
   Genes: g2354 or g1420 or g1419 or g1418 or g2352
   Note: Included by getKEGGModelFromOrganism (using HMMs)

18. S-Formylglutathione hydrolase, EC 3.1.2.12
   H2O + S-Formylglutathione <-> Glutathione + Formate  (system)
   Genes: g0970
   Note: Included by getKEGGModelFromOrganism (using HMMs)

19. S-(hydroxymethyl)glutathione formaldehyde-lyase (glutathione-forming);, EC 4.4.1.22
   Glutathione + Formaldehyde <-> S-(Hydroxymethyl)glutathione  (system)
   Note: Included by getKEGGModelFromOrganism (using HMMs). Spontaneous reaction

20. S-(hydroxymethyl)glutathione dehydrogenase, EC 1.1.1.284
   NAD+ + S-(Hydroxymethyl)glutathione <-> NADH + H+ + S-Formylglutathione  (system)
   Genes: g0971
   Note: Included by getKEGGModelFromOrganism (using HMMs)

21. formate:coenzyme-F420 oxidoreductase, EC 1.17.98.3
   Formate + Coenzyme F420 <-> CO2 + Reduced coenzyme F420  (system)
   Genes: g2354
   Note: Included by getKEGGModelFromOrganism (using HMMs)

22. coenzyme B,coenzyme M,ferredoxin:formate oxidoreductase, EC 1.8.98.6
   2 CO2 + 2 H+ + 2 Reduced ferredoxin + Coenzyme M + Coenzyme B <-> 2 Formate + 2 Oxidized ferredoxin + Coenzyme M 7-mercaptoheptanoylthreonine-phosphate heterodisulfide  (system)
   Genes: g2354
   Note: Included by getKEGGModelFromOrganism (using HMMs)

23. Coenzyme B:coenzyme M:methanophenazine oxidoreductase, EC 1.8.98.1
   Coenzyme M 7-mercaptoheptanoylthreonine-phosphate heterodisulfide + Dihydromethanophenazine <-> Coenzyme M + Coenzyme B + Methanophenazine  (system)
   Genes: g2346
   Note: Included by getKEGGModelFromOrganism (using HMMs)

24. dimethylamine:electron-transferring flavoprotein oxidoreductase, EC 1.5.8.1
   H2O + Dimethylamine + Electron-transferring flavoprotein <-> Formaldehyde + Methylamine + Reduced electron-transferring flavoprotein  (system)
   Genes: g2345
   Note: Included by getKEGGModelFromOrganism (using HMMs)

25. trimethylamine:electron-transferring flavoprotein oxidoreductase(demethylating), EC 1.5.8.2
   H2O + Trimethylamine + Electron-transferring flavoprotein <-> Formaldehyde + Dimethylamine + Reduced electron-transferring flavoprotein  (system)
   Genes: g2345
   Note: Included by getKEGGModelFromOrganism (using HMMs)

26. ATP:D-fructose-6-phosphate 1-phosphotransferase, EC 2.7.1.11
   ATP + D-Fructose 6-phosphate <-> ADP + D-Fructose 1,6-bisphosphate  (system)
   Genes: g0074
   Note: Included by getKEGGModelFromOrganism (using HMMs)

27. D-fructose-1,6-bisphosphate D-glyceraldehyde-3-phosphate-lyase (glycerone-phosphate-forming), EC 4.1.2.13
   D-Fructose 1,6-bisphosphate <-> Glycerone phosphate + D-Glyceraldehyde 3-phosphate  (system)
   Genes: g1977
   Note: Included by getKEGGModelFromOrganism (using HMMs)

28. (S)-malate:CoA ligase (ADP-forming), EC 6.2.1.9
   ATP + CoA + (S)-Malate <-> ADP + Orthophosphate + L-Malyl-CoA  (system)
   Genes: g3035 or g3034
   Note: Included by getKEGGModelFromOrganism (using HMMs)

29. D-Glycerate:NAD+ 2-oxidoreductase, EC 1.1.1.26, 1.1.1.29, 1.1.1.81
   NAD+ + D-Glycerate <-> NADH + H+ + Hydroxypyruvate  (system)
   Genes: g3899 or g1049 or g3620
   Note: Included by getKEGGModelFromOrganism (using HMMs)

30. (2R)-3-sulfolactate:NAD+ oxidoreductase, EC 1.1.1.37, 1.1.1.337
   NAD+ + (2R)-3-Sulfolactate <-> NADH + H+ + 3-Sulfopyruvate  (system)
   Genes: g0610
   Note: Included by getKEGGModelFromOrganism (using HMMs)

31. (-)-threo-iso(homo)2-citrate:NAD+ oxidoreductase (decarboxylating), EC 1.1.1.-
   NAD+ + (-)-threo-Iso(homo)2-citrate <-> NADH + CO2 + H+ + 2-Oxopimelate  (system)
   Genes: g1020
   Note: Included by getKEGGModelFromOrganism (using HMMs)

32. (-)-threo-iso(homo)3-citrate:NAD+ oxidoreductase (decarboxylating), EC 1.1.1.-
   NAD+ + (-)-threo-Iso(homo)3-citrate <-> NADH + CO2 + H+ + 2-Oxosuberate  (system)
   Genes: g1020
   Note: Included by getKEGGModelFromOrganism (using HMMs)

33. ATP:(R)-glycerate 2-phosphotransferase, EC 2.7.1.165
   ATP + D-Glycerate <-> ADP + 2-Phospho-D-glycerate  (system)
   Genes: g1238 or g3358
   Note: Included by getKEGGModelFromOrganism (using HMMs)

34. D-phosphoglycerate 2,3-phosphomutase, EC 5.4.2.11, 5.4.2.12
   2-Phospho-D-glycerate <-> 3-Phospho-D-glycerate  (system)
   Genes: g3441 or g1959 or g1750
   Note: Included by getKEGGModelFromOrganism (using HMMs)

35. L-alanine:(5-formylfuran-3-yl)methyl-phosphate aminotransferase, EC 2.6.1.108
   L-Alanine + (5-Formylfuran-3-yl)methyl phosphate -> Pyruvate + [5-(Aminomethyl)furan-3-yl]methyl phosphate  (system)
   Genes: g2312
   Note: Included by getKEGGModelFromOrganism (using HMMs)

Genes: g2354, g3685, g0105, g2904, g1128, g3282, g2905, g0103, g0610, g0270, g1420, g1419, g1418, g2352, g0970, g0453, g2351, g2360, g2362, g2690, g0074, g0652, g2359, g1977, g3035, g3034, g3899, g1049, g3620, g1732, g3441, g1959, g1750, g2345, g0040, g2346, g0971, g1020, g1238, g3358, g3323, g2312